One subsystem of iMM904 (cselig/COBRApy_tools), a genome-scale metabolic model of Saccharomyces cerevisiae S288C: 13 reactions and 22 genes.

1. aconitase, EC 4.2.1.3
   Citrate <-> Isocitrate  (cytosol)
   Genes: ACO1

2. isocitrate dehydrogenase NADP, EC 1.1.1.42
   Isocitrate + NADP+ -> 2 Oxoglutarate + CO2 + Nicotinamide adenine dinucleotide phosphate reduced  (cytosol)
   Genes: IDP2

3. citrate synthase, EC 2.3.3.1, 2.3.3.16, 2.3.3.3
   Acetyl CoA + H2O + Oxaloacetate -> Citrate + CoA + H  (mitochondria)
   Genes: CIT1 or CIT3

4. Aconitate hydratase, EC 4.2.1.3
   Citrate <-> Isocitrate  (mitochondria)
   Genes: ACO1 or ACO2

5. Isocitrate dehydrogenase NAD, EC 1.1.1.41
   Isocitrate + NAD+ -> 2 Oxoglutarate + CO2 + Nicotinamide adenine dinucleotide reduced  (mitochondria)
   Genes: IDH1 and IDH2

6. oxoglutarate dehydrogenase lipoamide, EC 1.2.4.2
   2 Oxoglutarate + H + Lipoamide <-> CO2 + S Succinyldihydrolipoamide  (mitochondria)
   Genes: KGD1 and KGD2 and LPD1

7. oxoglutarate dehydrogenase dihydrolipoamide S succinyltransferase, EC 2.3.1.61
   CoA + S Succinyldihydrolipoamide -> Dihydrolipoamide + Succinyl CoA  (mitochondria)
   Genes: KGD1 and KGD2 and LPD1

8. Succinate CoA ligase ADP forming, EC 6.2.1.5
   ATP + CoA + Succinate <-> ADP + Phosphate + Succinyl CoA  (mitochondria)
   Genes: LSC2 and LSC1

9. Isocitrate dehydrogenase NADP, EC 1.1.1.42
   Isocitrate + NADP+ -> 2 Oxoglutarate + CO2 + Nicotinamide adenine dinucleotide phosphate reduced  (mitochondria)
   Genes: IDP1

10. citrate synthase, EC 2.3.3.1, 2.3.3.16, 2.3.3.3
   Acetyl CoA + H2O + Oxaloacetate -> Citrate + CoA + H  (peroxisome)
   Genes: CIT2

11. Isocitrate dehydrogenase NADP, EC 1.1.1.42
   Isocitrate + NADP+ -> 2 Oxoglutarate + CO2 + Nicotinamide adenine dinucleotide phosphate reduced  (peroxisome)
   Genes: IDP3

12. Itaconate CoA ligase ADP forming mitochondrial, EC 6.2.1.5
   ATP + CoA + Itaconate <-> ADP + Itaconyl CoA + Phosphate  (mitochondria)
   Genes: LSC2 and LSC1

13. succinate dehydrogenase ubiquinone 6 mitochondrial, EC 1.3.5.1
   Ubiquinone 6 + Succinate <-> Fumarate + Ubiquinol 6  (mitochondria)
   Genes: (SDH4 and SDH3 and SDH1 and SDH2) or (SDH3 and SDH1 and SDH2 and SHH4) or (SDH4 and SDH1 and SDH2 and SHH3) or (SDH4 and SDH9 and SDH3 and SDH2)

Subsystem: Citric Acid Cycle